One subsystem of unknown_taxon_SEED_model (freiburgermsu/CommScores), a genome-scale metabolic model of an organism or community that the file does not name: 15 reactions and 31 genes.
The model file names no subsystems; reactions are grouped by the subsystem or pathway that their identifiers have in BiGG, VMH, KEGG or MetaCyc, so a group may be only a fragment of its pathway.

reaction | equation | compartment | EC | gene rule | PMID
phosphoenolpyruvate D arabinose 5 phosphate C 1 carboxyvinyltransferase phosphate hydrolysing 2 carboxy 2 oxoethyl forming | H2O + Phosphoenolpyruvate + D-Arabinose5-phosphate => Phosphate + 3-Deoxy-D-manno-octulosonate8-phosphate | cytosol | 2.5.1.55, 4.1.2.16 | PH_S13_assembly.RAST.CDS.2127 or PH_S13_assembly.RAST.CDS.2127_mRNA | -
3-Deoxy-D-manno-octulosonate-8-phosphate 8-phosphohydrolase | H2O + 3-Deoxy-D-manno-octulosonate8-phosphate => Phosphate + KDO | cytosol | 3.1.3.45 | PH_S13_assembly.RAST.CDS.3787 or PH_S13_assembly.RAST.CDS.3787_mRNA | -
CTP:3-deoxy-D-manno-octulosonate cytidylyltransferase | CTP + KDO => PPi + H+ + CMP-KDO | cytosol | 2.7.7.38 | PH_S13_assembly.RAST.CDS.4781 or PH_S13_assembly.RAST.CDS.4781_mRNA | -
CMP 3 deoxy D manno oct 2 ulosonate KDO lipid IVA 3 deoxy D manno oct 2 ulosonate transferase | CMP-KDO + KDO-lipid IV(A) <=> CMP + H+ + kdo2-lipid iva | cytosol | 2.4.99.13 | PH_S13_assembly.RAST.CDS.1608 | -
Endotoxin Synthesis (lauroyl transferase) | kdo2-lipid iva + Dodecanoyl-ACP => Lauroyl-KDO2-lipid IV(A) + ACP | cytosol | 2.3.1.-, 2.3.1.241 | (PH_S13_assembly.RAST.CDS.2889 or PH_S13_assembly.RAST.CDS.2889_mRNA or PH_S13_assembly.RAST.CDS.5126 or PH_S13_assembly.RAST.CDS.5126_mRNA) or (PH_S13_assembly.RAST.CDS.2889 or PH_S13_assembly.RAST.CDS.5126) | -
CMP 3 deoxy D manno oct 2 ulosonate lipid IVA 3 deoxy D manno oct 2 ulosonate transferase | CMP-KDO + Lipid IV(A) <=> CMP + H+ + KDO-lipid IV(A) | cytosol | 2.4.99.12 | PH_S13_assembly.RAST.CDS.1608 | -
ATP D glycero beta D manno heptose 7 phosphate 1 phosphotransferase | ATP + D-Glycero-D-manno-heptose7-phosphate => ADP + H+ + D-Glycero-D-manno-heptose1-7-bisphosphate | cytosol | 2.7.1.167 | PH_S13_assembly.RAST.CDS.1602 or PH_S13_assembly.RAST.CDS.1602 | -
D glycero beta D manno heptose 1 7 bisphosphate 7 phosphohydrolase | H2O + D-Glycero-D-manno-heptose1-7-bisphosphate => Phosphate + D-Glycero-D-manno-heptose1-phosphate | cytosol | 3.1.3.82 | PH_S13_assembly.RAST.CDS.5130 | -
ATP D glycero beta D manno heptose 1 phosphate adenylyltransferase | ATP + D-Glycero-D-manno-heptose1-phosphate => PPi + ADP-D-glycero-D-manno-heptose | cytosol | 2.7.7.70 | PH_S13_assembly.RAST.CDS.1602 or PH_S13_assembly.RAST.CDS.1602 | -
3 Hydroxytetradecanoly acyl carrier protein UDP N acetyl glucosamine 3 O 3 hydroxytetradecanoyltransferase | UDP-N-acetylglucosamine + H+ + HMA => UDP-3-O-(beta-hydroxymyristoyl)-N-acetylglucosamine + ACP | cytosol | 2.3.1.129 | (PH_S13_assembly.RAST.CDS.1557 or PH_S13_assembly.RAST.CDS.1557_mRNA or PH_S13_assembly.RAST.CDS.1558 or PH_S13_assembly.RAST.CDS.1558_mRNA or PH_S13_assembly.RAST.CDS.4799 or PH_S13_assembly.RAST.CDS.4799_mRNA) and (PH_S13_assembly.RAST.CDS.2135 or PH_S13_assembly.RAST.CDS.2135_mRNA) | -
UDP 3 O 3R 3 hydroxymyristoyl N acetylglucosamine amidohydrolase | H2O + UDP-3-O-(beta-hydroxymyristoyl)-N-acetylglucosamine <=> Acetate + UDP-3-O-(beta-hydroxymyristoyl)-D-glucosamine | cytosol | 3.5.1.108 | PH_S13_assembly.RAST.CDS.4634 | -
3R 3 hydroxymyristoyl acyl carrier protein UDP 3 O 3R 3 hydroxymyristoyl alpha D glucosamine N acetyltransferase | UDP-3-O-(beta-hydroxymyristoyl)-D-glucosamine + HMA => UDP-2,3-bis(3-hydroxytetradecanoyl)glucosamine + ACP | cytosol | 2.3.1.191 | PH_S13_assembly.RAST.CDS.2137 | -
UDP 2 3 bis3 hydroxytetradecanoylglucosamine 2 3 bis 3 hydroxytetradecanoyl alpha D glucosaminyl 1 phosphate 2 3 bis3 hydroxytetradecanoyl glucosaminyltransferase | UDP-2,3-bis(3-hydroxytetradecanoyl)glucosamine + Lipid X <=> UDP + Lipid A disaccharide | cytosol | 2.4.1.182 | PH_S13_assembly.RAST.CDS.1094 or PH_S13_assembly.RAST.CDS.1094_mRNA or PH_S13_assembly.RAST.CDS.2134 or PH_S13_assembly.RAST.CDS.2134_mRNA | -
ATP 2 3 2 3 tetrakis3 hydroxytetradecanoyl D glucosaminyl beta D 1 6 glucosaminyl alpha phosphate 4 O phosphotransferase | ATP + Lipid A disaccharide => ADP + H+ + Lipid IV(A) | cytosol | 2.7.1.130 | PH_S13_assembly.RAST.CDS.4779 or PH_S13_assembly.RAST.CDS.4779_mRNA | -
UDP 2 3 bis3R 3 hydroxymyristoyl alpha D glucosamine 2 3 bis3R 3 hydroxymyristoyl beta D glucosaminyl 1 phosphate phosphohydrolase | H2O + UDP-2,3-bis(3-hydroxytetradecanoyl)glucosamine => 2 H+ + UMP + Lipid X | cytosol | 3.6.1.54 | PH_S13_assembly.RAST.CDS.959 or PH_S13_assembly.RAST.CDS.959_mRNA | -

Genes: PH_S13_assembly.RAST.CDS.4779, PH_S13_assembly.RAST.CDS.4779_mRNA, PH_S13_assembly.RAST.CDS.2127, PH_S13_assembly.RAST.CDS.2127_mRNA, PH_S13_assembly.RAST.CDS.1602, PH_S13_assembly.RAST.CDS.3787, PH_S13_assembly.RAST.CDS.3787_mRNA, PH_S13_assembly.RAST.CDS.5130, PH_S13_assembly.RAST.CDS.1094, PH_S13_assembly.RAST.CDS.1094_mRNA, PH_S13_assembly.RAST.CDS.2134, PH_S13_assembly.RAST.CDS.2134_mRNA, PH_S13_assembly.RAST.CDS.2137, PH_S13_assembly.RAST.CDS.4634, PH_S13_assembly.RAST.CDS.4781, PH_S13_assembly.RAST.CDS.4781_mRNA, PH_S13_assembly.RAST.CDS.2889, PH_S13_assembly.RAST.CDS.2889_mRNA, PH_S13_assembly.RAST.CDS.5126, PH_S13_assembly.RAST.CDS.5126_mRNA, PH_S13_assembly.RAST.CDS.1608, PH_S13_assembly.RAST.CDS.1557, PH_S13_assembly.RAST.CDS.1557_mRNA, PH_S13_assembly.RAST.CDS.1558, PH_S13_assembly.RAST.CDS.1558_mRNA, PH_S13_assembly.RAST.CDS.4799, PH_S13_assembly.RAST.CDS.4799_mRNA, PH_S13_assembly.RAST.CDS.2135, PH_S13_assembly.RAST.CDS.2135_mRNA, PH_S13_assembly.RAST.CDS.959, PH_S13_assembly.RAST.CDS.959_mRNA

Subsystem: Lipopolysaccharide biosynthesis